One subsystem of RA10 (SystemsBioinformatics/pub-data), a genome-scale metabolic model of Pseudomonas putida KT2440: 3 reactions and 4 genes.

reaction | equation | compartment | EC | gene rule | PMID
aspartate semialdehyde dehydrogenase;aspartate-semialdehyde dehydrogenase;aspartate-beta-semialdehyde dehydrogenase | L-aspartate-semialdehyde + NADP+ + phosphate <=> L-aspartyl-4-phosphate + NADPH + H+ | system | 1.2.1.11 | PP_1989 or PP_1992 | -
aspartate kinase;aspartokinase | ATP + L-aspartate <=> ADP + L-aspartyl-4-phosphate | system | 2.7.2.4 | PP_4473 | -
carboxyspermidine dehydrogenase | L-aspartate-semialdehyde + NADPH + H+ + putrescine => carboxyspermidine + NADP+ + H2O | system | 1.5.1.43 | PP_2928 | -

Genes: PP_1989, PP_1992, PP_2928, PP_4473

Subsystem: spermidine biosynthesis II